One subsystem of 1403335.5 (emmamglass/PATHGENN), a genome-scale metabolic model of Porphyromonas gingivalis 381: 3 reactions and 3 genes.
The model file names no subsystems; reactions are grouped by the subsystem or pathway that their identifiers have in BiGG, VMH, KEGG or MetaCyc, so a group may be only a fragment of its pathway.
Identifiers like pgi:PG_1114 are KEGG genes, often of other species, which seem to stand in for this genome's matching genes.

1. L-Aspartate 1-Carboxy-Lyase (Beta-Alanine-Forming), EC 4.1.1.11, 4.1.1.15
   L-Aspartate + H+ → beta-Alanine + CO2  (cytosol)
   Genes: pgi:PG_1114

2. Pantoate:Beta-Alanine Ligase (Amp-Forming), EC 6.3.2.1
   beta-Alanine + ATP + Pantoate → PAN + PPi + AMP + 2 H+  (cytosol)
   Genes: pgn:PGN_1492

3. Propanoyl-Coa:(Acceptor) 2,3-Oxidoreductase, EC 1.3.99.3
   Acrylyl-CoA + FADH2 → FAD + Propionyl-CoA  (cytosol)
   Genes: lbj:LBJ_1648

Genes: pgn:PGN_1492, pgi:PG_1114, lbj:LBJ_1648

Subsystem: beta-Alanine metabolism